# Glycerophospholipid metabolism - Prochlorococcus marinus MIT 9515
KEGG pathway pmc00564
Organism: Prochlorococcus marinus MIT 9515 (Prokaryotes > Bacteria > Cyanobacteriota > Prochlorococcus)
The steps and any description are KEGG's general ones. This genome's genes are matched to them by orthology.
Class: Metabolism > Lipid metabolism

Reactions:
* Phosphatidate => CDP-diacylglycerol. CTP + Phosphatidate <=> Diphosphate + CDP-diacylglycerol (R01799, EC 2.7.7.41). Catalysed by phosphatidate cytidylyltransferase: cdsA (P9515_11751).
* 1,2-Diacyl-sn-glycerol => Phosphatidate. ATP + 1,2-Diacyl-sn-glycerol <=> ADP + Phosphatidate (R02240, EC 2.7.1.107). Catalysed by diacylglycerol kinase (ATP): dgkA (P9515_02121).
* 1-Acyl-sn-glycerol 3-phosphate => Phosphatidate. Phosphatidate + CoA <=> 1-Acyl-sn-glycerol 3-phosphate + Acyl-CoA (R02241, EC 2.3.1.51). Catalysed by 1-acyl-sn-glycerol-3-phosphate acyltransferase: P9515_01661.
* sn-Glycerol 3-phosphate => 1-Acyl-sn-glycerol 3-phosphate. Acyl phosphate + sn-Glycerol 3-phosphate <=> 1-Acyl-sn-glycerol 3-phosphate + Orthophosphate (R12241, EC 2.3.1.275). Catalysed by acyl phosphate:glycerol-3-phosphate acyltransferase: P9515_14881.
* CDP-diacylglycerol => Phosphatidylglycerophosphate. CDP-diacylglycerol + sn-Glycerol 3-phosphate <=> CMP + Phosphatidylglycerophosphate (R01801, EC 2.7.8.5). Catalysed by CDP-diacylglycerol---glycerol-3-phosphate 3-phosphatidyltransferase: pgsA (P9515_07831).
* Phosphatidylglycerophosphate => Phosphatidylglycerol. Phosphatidylglycerophosphate + H2O <=> Phosphatidylglycerol + Orthophosphate (R02029, EC 3.1.3.27). Catalysed by phosphatidylglycerophosphatase: P9515_07921.
